One subsystem of Bdellovibrio bacteriovorus HD100 (ModelSEED/ProjectNotebooks), a genome-scale metabolic model of Bdellovibrio bacteriovorus HD100: 4 reactions and 4 genes.
The model file names no subsystems; reactions are grouped by the subsystem or pathway that their identifiers have in BiGG, VMH, KEGG or MetaCyc, so a group may be only a fragment of its pathway.

reaction | equation | compartment | EC | gene rule | PMID
(R)-S-Lactoylglutathione methylglyoxal-lyase (isomerizing) | (R)-S-Lactoylglutathione ⇌ GSH + 2-Oxopropanal | cytosol | 4.4.1.5 | peg_2608 | -
(S)-Malate:NADP+ oxidoreductase(oxaloacetate-decarboxylating) | NAD + L-Malate → CO2 + Pyruvate + NADH | cytosol | 1.1.1.38, 1.1.1.39 | peg_2595 | -
ATP:pyruvate,orthophosphate phosphotransferase | Phosphate + Pyruvate + ATP + H+ ⇌ Phosphoenolpyruvate + PPi + AMP | cytosol | 2.7.9.1 | peg_1042 | -
(S)-Malate:NADP+ oxidoreductase(oxaloacetate-decarboxylating) | NADP + L-Malate → NADPH + CO2 + Pyruvate | cytosol | 1.1.1.40 | peg_1669 | -

Subsystem: Pyruvate metabolism